carve_gram_Btheta (inestm28/BioinformaticsDissertation2022): Pyrimidine metabolism
Organism: an organism or community that the file does not name
19 reactions and 6 genes.
The model file names no subsystems; reactions are grouped by the subsystem or pathway that their identifiers have in BiGG, VMH, KEGG or MetaCyc, so a group may be only a fragment of its pathway.

1. Beta-ureidopropionase, EC 3.5.1.6
   N-Carbamoyl-beta-alanine + H2O + 2 H+ -> Beta-Alanine + CO2 + Ammonium  (cytosol)
   Genes: WP_011107456.1

2. DATP:cytidine 5'-phosphotransferase, EC 2.7.1.48
   Cytidine + DATP -> CMP + DADP + H+  (cytosol)
   Genes: WP_008763594.1

3. DATP:uridine 5'-phosphotransferase, EC 2.7.1.48
   DATP + Uridine -> DADP + H+ + UMP  (cytosol)
   Genes: WP_008763594.1

4. DCMP deaminase, EC 3.5.4.12
   DCMP + H2O + H+ -> DUMP + Ammonium  (cytosol)
   Genes: WP_008759937.1

5. DGTP:cytidine 5'-phosphotransferase, EC 2.7.1.48
   Cytidine + DGTP -> CMP + DGDP + H+  (cytosol)
   Genes: WP_008763594.1

6. DGTP:uridine 5'-phosphotransferase, EC 2.7.1.48
   DGTP + Uridine -> DGDP + H+ + UMP  (cytosol)
   Genes: WP_008763594.1

7. DTTP:cytidine 5'-phosphotransferase, EC 2.7.1.48
   Cytidine + DTTP -> CMP + DTDP + H+  (cytosol)
   Genes: WP_008763594.1

8. DTTP:uridine 5'-phosphotransferase, EC 2.7.1.48
   DTTP + Uridine -> DTDP + H+ + UMP  (cytosol)
   Genes: WP_008763594.1

9. RNTR3_2
   CTP + Reduced FMN -> DCTP + FMN C17H19N4O9P + H2O  (cytosol)
   Genes: WP_008766366.1

10. DCTP:cytidine 5'-phosphotransferase, EC 2.7.1.48
   Cytidine + DCTP -> CMP + DCDP + H+  (cytosol)
   Genes: WP_008763594.1

11. DCTP:uridine 5'-phosphotransferase, EC 2.7.1.48
   DCTP + Uridine -> DCDP + H+ + UMP  (cytosol)
   Genes: WP_008763594.1

12. RNTR4_2
   Reduced FMN + UTP -> DUTP + FMN C17H19N4O9P + H2O  (cytosol)
   Genes: WP_008766366.1

13. DUTP:cytidine 5'-phosphotransferase, EC 2.7.1.48
   Cytidine + DUTP <-> CMP + DUDP + H+  (cytosol)
   Genes: WP_008763594.1

14. DUTP:uridine 5'-phosphotransferase, EC 2.7.1.48
   DUTP + Uridine -> DUDP + H+ + UMP  (cytosol)
   Genes: WP_008763594.1

15. UTP:cytidine 5'-phosphotransferase, EC 2.7.1.48
   Cytidine + UTP -> CMP + H+ + UDP  (cytosol)
   Genes: WP_008763594.1

16. UTP:uridine 5'-phosphotransferase, EC 2.7.1.48
   Uridine + UTP -> H+ + UDP + UMP  (cytosol)
   Genes: WP_008763594.1

17. ITP:cytidine 5'-phosphotransferase, EC 2.7.1.48
   Cytidine + ITP -> CMP + H+ + IDP  (cytosol)
   Genes: WP_008763594.1 or WP_011107155.1

18. Pyruvate kinase(5), EC 2.7.1.40
   H+ + IDP + Phosphoenolpyruvate -> ITP + Pyruvate  (cytosol)
   Genes: WP_008761922.1

19. Uridine kinase (ITP:Uridine), EC 2.7.1.48
   ITP + Uridine -> H+ + IDP + UMP  (cytosol)
   Genes: WP_008763594.1 or WP_011107155.1